One subsystem of 1340842.3 (emmamglass/PATHGENN), a genome-scale metabolic model of Campylobacter jejuni subsp. jejuni str. RM3420: 19 reactions and 20 genes.
The model file names no subsystems; reactions are grouped by the subsystem or pathway that their identifiers have in BiGG, VMH, KEGG or MetaCyc, so a group may be only a fragment of its pathway.
Gene identifiers with a prefix, such as wol:WD_0393, appear to be sequence matches in KEGG and can belong to other species.

reaction | equation | compartment | EC | gene rule | PMID
R08774 | S-Adenosyl-L-methionine + 2-Polyprenyl-6-methoxy-1,4-benzoquinone <-> 2-Polyprenyl-3-methyl-6-methoxy-1,4-benzoquinone + S-Adenosyl-homocysteine + H+ | cytosol | 2.1.1.201 | wol:WD_0393 or cju:C8J_0301 or lbj:LBJ_0448 | -
S-Adenosyl-L-Methione:Demethylmenaquinone Methyltransferase | 2dmmq7 + S-Adenosyl-L-methionine <-> mql7 + S-Adenosyl-homocysteine + H+ | cytosol | 2.1.1.163 | wol:WD_0393 or cju:C8J_0301 or lbj:LBJ_0448 | -
S-adenosyl-L-methione:demethylmenaquinol methyltransferase | Demethylmenaquinol + S-Adenosyl-L-methionine <-> Menaquinol + S-Adenosyl-homocysteine + H+ | cytosol | 2.1.1.163 | wol:WD_0393 or cju:C8J_0301 or lbj:LBJ_0448 | -
R05614 | 2-Octaprenyl-3-methyl-5-hydroxy-6-methoxy-1,4-benzoquinone + S-Adenosyl-L-methionine <-> Ubiquinone-8 + S-Adenosyl-homocysteine + 3 H+ | cytosol | 2.1.1.64 | bhy:BHWA1_00423 or cij:WG74_04900 or csf:CSUB8523_0044 or hdu:HD_1750 or trd:THERU_04010 | -
S-Adenosyl-L-Methionine:3-(All-Trans-Octaprenyl)Benzene-1,2-Diol 2-O-Methyltransferase | 2-Octaprenyl-6-hydroxyphenol + S-Adenosyl-L-methionine <-> 2-Octaprenyl-6-methoxyphenol + S-Adenosyl-homocysteine + H+ | cytosol | 2.1.1.222 | bhy:BHWA1_00423 or cij:WG74_04900 or csf:CSUB8523_0044 or hdu:HD_1750 or trd:THERU_04010 | -
S-Adenosyl-L-Methionine:3-Polyprenylcatechol 1-O-Methyltransferase; | 3-Polyprenylcatechol + S-Adenosyl-L-methionine <-> 2-Polyprenyl-6-methoxyphenol + S-Adenosyl-homocysteine + H+ | cytosol | 2.1.1.-, 2.1.1.222 | bhy:BHWA1_00423 or cij:WG74_04900 or csf:CSUB8523_0044 or hdu:HD_1750 or trd:THERU_04010 | -
R08781 | 2-Polyprenyl-3-methyl-5-hydroxy-6-methoxy-1,4-benzoquinone + S-Adenosyl-L-methionine <-> S-Adenosyl-homocysteine + Q | cytosol | 2.1.1.114, 2.1.1.64 | bhy:BHWA1_00423 or cij:WG74_04900 or csf:CSUB8523_0044 or hdu:HD_1750 or trd:THERU_04010 | -
Nadh:Menaquinone Oxidoreductase | NADH + H+ + mql7 <-> NAD + Menaquinol | cytosol | 1.6.5.2 | meth:MBMB1_1731 | -
rxn03397_c | 2-Octaprenyl-6-methoxy-1,4-benzoquinone + S-Adenosyl-L-methionine -> 2-Octaprenyl-3-methyl-6-methoxy-1,4-benzoquinone + S-Adenosyl-homocysteine + H+ | cytosol | 2.1.1.201 | wol:WD_0393 or cju:C8J_0301 or lbj:LBJ_0448 | -
rxn04674 | Demethylphylloquinone + S-Adenosyl-L-methionine -> Vitamin K1 + S-Adenosyl-homocysteine + H+ | cytosol | 2.1.1.163 | wol:WD_0393 or cju:C8J_0301 or lbj:LBJ_0448 | -
4-hydroxy-3-polyprenylbenzoate carboxy-lyase | 2-Polyprenylphenol + CO2 <-> 4-Hydroxy-3-polyprenylbenzoate + H+ | cytosol | 4.1.1.- | ccof:VC76_02845 or cjj:CJJ81176_0789 | -
Polyisopentenylpyrolinate:4-hydroxybenzoate nonaprenyltransferase | Polyprenyl diphosphate + 4-Hydroxybenzoate <-> PPi + H+ + 4-Hydroxy-3-polyprenylbenzoate | cytosol | 2.5.1.-, 2.5.1.39 | cjs:CJS3_0163 | -
4-Hydroxybenzoyl-CoA hydrolase | 4-Hydroxybenzoyl-CoA + H2O -> 4-Hydroxybenzoate + CoA + H+ | cytosol | 3.1.2.23 | ebh:BSEPE_1076 | -
All-Trans-Octaprenyl-Diphosphate:4-Hydroxybenzoate 3-Octaprenyltransferase | Farnesylfarnesylgeraniol + 4-Hydroxybenzoate -> 3-Octaprenyl-4-hydroxybenzoate + PPi + H+ | cytosol | 2.5.1.-, 2.5.1.39 | cjs:CJS3_0163 | -
R08588 | Dehypoxanthine futalosine -> Cyclic de-hypoxanthine futalosine + 2 H+ | cytosol | 1.21.-.- | tmai:FVE67_02820 or cjj:CJJ81176_0487 | -
chorismate pyruvate-lyase (4-hydroxybenzoate-forming) | Chorismate -> Pyruvate + 4-Hydroxybenzoate | cytosol | 4.1.3.40 | fln:FLA_4714 | -
Tyrosine Transaminase | L-Tyrosine + 2-Oxoglutarate <-> L-Glutamate + p-hydroxyphenylpyruvate | cytosol | 2.6.1.1, 2.6.1.5, 2.6.1.57 | cjj:CJJ81176_0783 or cju:C8J_0294 or cavi:CAV_0303 | -
RXN-2562 | delta-Tocopherol + S-Adenosyl-L-methionine -> beta-Tocopherol + S-Adenosyl-homocysteine + H+ | cytosol | 2.1.1.95 | non:NOS3756_12040 | -
S-adenosyl-L-methionine:gamma-tocopherol 5-O-methyltransferase | gamma-Tocopherol + S-Adenosyl-L-methionine -> Vitamin E + S-Adenosyl-homocysteine + H+ | cytosol | 2.1.1.95 | non:NOS3756_12040 | -

Genes: wol:WD_0393, cju:C8J_0301, lbj:LBJ_0448, ccof:VC76_02845, cjj:CJJ81176_0789, ebh:BSEPE_1076, tmai:FVE67_02820, cjj:CJJ81176_0487, meth:MBMB1_1731, fln:FLA_4714, cjj:CJJ81176_0783, cju:C8J_0294, cavi:CAV_0303, bhy:BHWA1_00423, cij:WG74_04900, csf:CSUB8523_0044, hdu:HD_1750, trd:THERU_04010, cjs:CJS3_0163, non:NOS3756_12040

Subsystem: Ubiquinone and other terpenoid-quinone biosynthesis